Pathway: Taurine and hypotaurine metabolism - Zobellella sp. An-6
KEGG pathway zon00430
Organism: Zobellella sp. An-6 (Prokaryotes > Bacteria > other Gammaproteobacteria > Aeromonadales)
The steps and any description are KEGG's general ones. This genome's genes are matched to them by orthology.
Only part of this genome's gene assignments is listed here.
Class: Metabolism > Metabolism of other amino acids

## Reactions
* Sulfoacetaldehyde => Acetyl phosphate + Sulfite. Sulfoacetaldehyde + Orthophosphate <=> Acetyl phosphate + Sulfite (R05651, EC 2.3.3.15). Catalysed by sulfoacetaldehyde acetyltransferase: xsc (ACT7DK_02935).
